One subsystem of BiGGr 37762_6, a genome-scale metabolic model of Escherichia coli B (genome 37762.6): 208 reactions and 196 genes.
The model file names no subsystems; reactions are grouped by the subsystem or pathway that their identifiers have in BiGG, VMH, KEGG or MetaCyc, so a group may be only a fragment of its pathway.

- alpha-D-ribose 1-phosphate(2-) <=> D-ribofuranose 5-phosphate(2-) in the cytosol. phosphopentomutase (EC 5.4.2, 5.4.2.2, 5.4.2.7), encoded by KJKPBCMM_00666.
- H2O + D-ribofuranose 5-phosphate(2-) => phosphate + D-ribofuranose in the cytosol. ribose 5-phosphate phosphatase, encoded by KJKPBCMM_01628 or KJKPBCMM_03379 or KJKPBCMM_01363 or KJKPBCMM_03035 or KJKPBCMM_04410.
- ATP(4-) + D-ribofuranose => ADP(3-) + hydron + D-ribofuranose 5-phosphate(2-) in the cytosol. ribokinase (EC 2.7.1.15), encoded by KJKPBCMM_00052.
- ADP(3-) + propanoyl phosphate(2-) <=> ATP(4-) + propionate in the cytosol. Propionate kinase (EC 2.7.2.15), encoded by KJKPBCMM_03799.
- ATP(4-) + D-xylulose => ADP(3-) + hydron + D-xylulose 5-phosphate(2-) in the cytosol. xylulokinase (EC 2.7.1.17), encoded by KJKPBCMM_00785 or KJKPBCMM_04251.
- ATP(4-) + alpha-D-galactose <=> ADP(3-) + alpha-D-galactose 1-phosphate(2-) + hydron in the cytosol. galactokinase (EC 2.7.1.6), encoded by GAP.
- alpha-D-galactose 1-phosphate(2-) + UDP-alpha-D-glucose(2-) <=> D-glucopyranose 1-phosphate(2-) + UDP-alpha-D-galactose(2-) in the cytosol. UDPglucose--hexose-1-phosphate uridylyltransferase (EC 2.7.7.12), encoded by GAP.
- D-glucopyranose 1-phosphate(2-) <=> D-glucopyranose 6-phosphate(2-) in the cytosol. phosphoglucomutase (EC 5.4.2.2, 5.4.2.5, 5.4.2.8), encoded by KJKPBCMM_03379 or KJKPBCMM_01377 or KJKPBCMM_02135.
- D-glucopyranose 6-phosphate(2-) + UDP-alpha-D-glucose(2-) => hydron + alpha,alpha-trehalose 6-phosphate(2-) + UDP(3-) in the cytosol. alpha,alpha-trehalose-phosphate synthase (UDP-forming) (EC 2.4.1.15), encoded by KJKPBCMM_02696.
- trans-cinnamate + hydron + NADH(2-) + dioxygen => (E)-3-[(5S,6R)-5,6-dihydroxycyclohexa-1,3-dienyl]acrylate + NAD(1-) in the cytosol. Cinnamate dioxygenase (EC 1.14.12.19), encoded by KJKPBCMM_03263 and KJKPBCMM_03259 and KJKPBCMM_03261 and KJKPBCMM_03260.
- (E)-3-[(5S,6R)-5,6-dihydroxycyclohexa-1,3-dienyl]acrylate + NAD(1-) => trans-caffeate + hydron + NADH(2-) in the cytosol. 2,3-dihydroxycinnamate dehydrogenase (EC 1.3.1.87), encoded by KJKPBCMM_03262.
- trans-caffeate + dioxygen => hydron + 2-hydroxy-6-oxonona-2,4,7-trienedioate in the cytosol. 2,3-dihydroxycinnamate 1,2-dioxygenase (EC 1.13.11.16), encoded by KJKPBCMM_01038.
- hydron + (S)-lactaldehyde + NADH(2-) <=> (S)-propane-1,2-diol + NAD(1-) in the cytosol. lacaldehyde reductase (S-propane-1,2-diol forming) (EC 1.1.1.77), encoded by KJKPBCMM_03485.
- butanal + H2O + NAD(1-) => butyrate + 2 hydron + NADH(2-) in the cytosol. aldehyde dehydrogenase (butanal, NAD), no gene assigned.
- acetyl-CoA(4-) + butyrate => acetate + butyryl-CoA(4-) in the cytosol. Acetyl-CoA:butyrate-CoA transferase (EC 2.8.3.8), encoded by KJKPBCMM_02966 and KJKPBCMM_02965.
- D-glyceraldehyde + hydron + NADH(2-) <=> glycerol + NAD(1-) in the cytosol. alcohol dehydrogenase (glycerol) (EC 1.1.1.21, 1.1.1.72), encoded by KJKPBCMM_02278 or KJKPBCMM_02052.
- ATP(4-) + glycerol => ADP(3-) + sn-glycerol 3-phosphate(2-) + hydron in the cytosol. glycerol kinase (EC 2.7.1.30), encoded by KJKPBCMM_00243.
- sn-glycerol 3-phosphate(2-) + H2O => glycerol + phosphate in the cytosol. glycerol-3-phosphatase (EC 3.1.3.2, 3.1.3.21), encoded by KJKPBCMM_01628 or KJKPBCMM_01363.
- glycerol + NAD(1-) => dihydroxyacetone + hydron + NADH(2-) in the cytosol. Glycerol dehydrogenase (EC 1.1.1.6), encoded by KJKPBCMM_00263.
- dihydroxyacetone + phosphonatoenolpyruvate => glycerone phosphate(2-) + pyruvate in the cytosol. Dihydroxyacetone phosphotransferase (EC 2.7.1.121), encoded by KJKPBCMM_02010 and KJKPBCMM_02008 and KJKPBCMM_03141 and KJKPBCMM_03140 and KJKPBCMM_02009.
- L-rhamnulose 1-phosphate(2-) <=> glycerone phosphate(2-) + (S)-lactaldehyde in the cytosol. Rhamnulose-1-phosphate aldolase (EC 4.1.2.19), encoded by KJKPBCMM_00219.
- D-tagatofuranose 1,6-bisphosphate(4-) <=> glycerone phosphate(2-) + glyceraldehyde 3-phosphate(2-) in the cytosol. Tagatose-bisphosphate aldolase (EC 4.1.2.40), encoded by (KJKPBCMM_03813 and KJKPBCMM_03820) or (KJKPBCMM_02834 and KJKPBCMM_02835).
- sn-glycerol 3-phosphate(2-) + NADP(3-) <=> glycerone phosphate(2-) + hydron + NADPH(4-) in the cytosol. glycerol-3-phosphate dehydrogenase (NADP) (EC 1.1.1.94), encoded by KJKPBCMM_04303.
- L-fuculose 1-phosphate(2-) <=> glycerone phosphate(2-) + (S)-lactaldehyde in the cytosol. L-fuculose 1-phosphate aldolase (EC 4.1.2.17), encoded by KJKPBCMM_03429 or KJKPBCMM_03486.
- glycerone phosphate(2-) + H2O => dihydroxyacetone + phosphate in the cytosol. alkaline phosphatase (EC 3.1.3, 3.1.3.1, 3.1.3.2), encoded by KJKPBCMM_03379.
- H2O + (S)-lactaldehyde + NAD(1-) => 2 hydron + (S)-lactate + NADH(2-) in the cytosol. lactaldehyde dehydrogenase (EC 1.2.1.22), encoded by KJKPBCMM_02211.
- NAD(1-) + D-glucitol 6-phosphate(2-) <=> beta-D-fructofuranose 6-phosphate(2-) + hydron + NADH(2-) in the cytosol. sorbitol-6-phosphate dehydrogenase (EC 1.1.1.140), encoded by KJKPBCMM_03395.
- alpha-D-mannose 6-phosphate(2-) <=> beta-D-fructofuranose 6-phosphate(2-) in the cytosol. mannose-6-phosphate isomerase (EC 5.3.1.8), encoded by KJKPBCMM_02405.
- D-mannitol 1-phosphate(2-) + NAD(1-) <=> beta-D-fructofuranose 6-phosphate(2-) + hydron + NADH(2-) in the cytosol. mannitol-1-phosphate 5-dehydrogenase (EC 1.1.1.17), encoded by KJKPBCMM_04292.
- beta-D-fructofuranose 6-phosphate(2-) + H2O => beta-D-fructofuranose + phosphate in the cytosol. D-fructose 6-phosphate phosphatase, encoded by KJKPBCMM_01628 or KJKPBCMM_04410 or KJKPBCMM_03379 or KJKPBCMM_03035 or KJKPBCMM_00126.
- D-glucopyranose <=> beta-D-fructofuranose in the cytosol. xylose isomerase (EC 5.3.1.5), encoded by KJKPBCMM_04252.
- ATP(4-) + beta-D-fructofuranose => ADP(3-) + beta-D-fructofuranose 6-phosphate(2-) + hydron in the cytosol. hexokinase (D-fructose:ATP) (EC 2.7.1.1, 2.7.1.4), encoded by KJKPBCMM_01079.
- D-psicose 6-phosphate(2-) <=> beta-D-fructofuranose 6-phosphate(2-) in the cytosol. Allulose 6-phosphate epimerase (EC 5.1.3, 5.1.3.-), encoded by KJKPBCMM_00410.
- galactitol 1-phosphate(2-) + NAD(1-) <=> hydron + NADH(2-) + D-tagatopyranose 1-phosphate(2-) in the cytosol. Galactitol-1-phosphate dehydrogenase (EC 1.1.1.251, 1.1.1.), encoded by KJKPBCMM_02830.
- D-mannonate + NAD(1-) <=> D-fructofuranuronate + hydron + NADH(2-) in the cytosol. Mannonate oxidoreductase (EC 1.1.1.57), encoded by KJKPBCMM_02344.
- D-glucopyranuronate <=> D-fructofuranuronate in the cytosol. glucuronate isomerase (D-glucuronate) (EC 5.3.1.12), encoded by KJKPBCMM_03778.
- D-altronate + NAD(1-) <=> hydron + NADH(2-) + D-tagaturonate in the cytosol. tagaturonate reductase (EC 1.1.1.58), encoded by KJKPBCMM_02320.
- 2-dehydro-L-idonate + hydron + NADH(2-) => L-idonate + NAD(1-) in the cytosol. 2-dehydro-L-gulonate reductase (NADH), encoded by KJKPBCMM_04238.
- 5-dehydro-D-gluconate + hydron + NADH(2-) <=> L-idonate + NAD(1-) in the cytosol. L-idonate 5-dehydrogenase (EC 1.1.1.264, 1.1.1.366), encoded by KJKPBCMM_00591.
- 3-(cis-5,6-dihydroxycyclohexa-1,3-dienyl)propanoate + NAD(1-) => 3-(2,3-dihydroxyphenyl)propanoate + hydron + NADH(2-) in the cytosol. 2,3-dihydroxyphenylpropionate dehydrogenase (EC 1.3.1.87), encoded by KJKPBCMM_03262.
- 3-(2,3-dihydroxyphenyl)propanoate + dioxygen => hydron + 2-hydroxy-6-oxonona-2,4-dienedioate in the cytosol. 2,3-dihydroxypheylpropionate 1,2-dioxygenase (EC 1.13.11.16), encoded by KJKPBCMM_01038.
- 2,5-didehydro-D-gluconate + hydron + NADPH(4-) => 5-dehydro-D-gluconate + NADP(3-) in the cytosol. 2,5-diketo-D-gluconate reductase (NADPH) (EC 1.1.1, 1.1.1.215), encoded by KJKPBCMM_04238.
- 5-dehydro-D-gluconate + hydron + NADPH(4-) => L-idonate + NADP(3-) in the cytosol. L-indonate 5-dehydrogenase (NADP) (EC 1.1.1.264), encoded by KJKPBCMM_00591.
- acetaldehyde + H2O + NADP(3-) => acetate + 2 hydron + NADPH(4-) in the cytosol. aldehyde dehydrogenase (acetaldehyde, NADP) (EC 1.2.1.-, 1.2.1.4, 1.2.1.5), encoded by KJKPBCMM_04280 or KJKPBCMM_03701 or KJKPBCMM_03695 or KJKPBCMM_01181 or KJKPBCMM_00593.
- 2-dehydro-L-idonate + hydron + NADPH(4-) => L-idonate + NADP(3-) in the cytosol. 2-dehydro-L-gulonate reductase (NADPH), encoded by KJKPBCMM_04238.
- gamma-glutamyl-gamma-aminobutyraldehyde + H2O + NADP(3-) <=> 4-(L-gamma-glutamylamino)butanoate + 2 hydron + NADPH(4-) in the cytosol. gamma-glutamyl-gamma aminobutyric acid dehydrogenase (EC 1.2.1.-), encoded by KJKPBCMM_02118.
- 4-(L-gamma-glutamylamino)butanoate + H2O => gamma-aminobutyric acid + L-glutamate(1-) in the cytosol. gamma-glutamyl-gamma-aminobutyric acid hydrolase (EC 3.5.1.94), encoded by KJKPBCMM_02116.
- ATP(4-) + L-glutamate(1-) + 1,4-butanediammonium => ADP(3-) + gamma-L-glutamylputrescinium(1+) + hydron + phosphate in the cytosol. gamma glutamyl putrescine synthase (EC 6.3.1.11), encoded by KJKPBCMM_02115.
- gamma-L-glutamylputrescinium(1+) + H2O + dioxygen => gamma-glutamyl-gamma-aminobutyraldehyde + hydrogen peroxide + ammonium in the cytosol. gamma glutamyl putrescine oxidase, encoded by KJKPBCMM_02119.
- hydron + 3-hydroxypyruvate + NADPH(4-) => D-glycerate + NADP(3-) in the cytosol. Hydroxypyruvate reductase (NADPH) (EC 1.1.1, 1.1.1.79, 1.1.1.81), encoded by KJKPBCMM_01864 or KJKPBCMM_04238.
- H2O + NADP(3-) + propanal => 2 hydron + NADPH(4-) + propionate in the cytosol. aldehyde dehydrogenase (propanal, NADP), encoded by KJKPBCMM_04280 or KJKPBCMM_00593 or KJKPBCMM_03701.
- 3-dehydro-L-gulonate 6-phosphate + hydron => CO2 + L-xylulose 5-phosphate(2-) in the cytosol. 3-keto-L-gulonate 6-phosphate decarboxylase (EC 4.1.1.85), encoded by KJKPBCMM_00523 or KJKPBCMM_04269.
- L-xylulose 5-phosphate(2-) => L-ribulose 5-phosphate(2-) in the cytosol. L-xylulose 5-phosphate 3-epimerase (EC 5.-.-.-, 5.1.3.22), encoded by KJKPBCMM_00524 or KJKPBCMM_04270.
- L-ribulose 5-phosphate(2-) <=> D-xylulose 5-phosphate(2-) in the cytosol. L-ribulose-phosphate 4-epimerase (EC 5.1.3.4), encoded by KJKPBCMM_00783 or KJKPBCMM_00525 or KJKPBCMM_04271.
- 2,3-diketogulonate + hydron + NADH(2-) => 3-dehydro-L-gulonate + NAD(1-) in the cytosol. 2,3 dioxo-L-gulonate reductase (EC 1.1.1.130), encoded by KJKPBCMM_04263.
- 3-dehydro-L-gulonate + ATP(4-) => 3-dehydro-L-gulonate 6-phosphate + ADP(3-) + hydron in the cytosol. 3-keto-L-gulonate kinase (EC 2.7.1.53), encoded by KJKPBCMM_04268.
- 2,5-didehydro-D-gluconate + hydron + NADPH(4-) => 2-dehydro-L-idonate + NADP(3-) in the cytosol. 2,5-diketo-D-gluconate reductase, encoded by KJKPBCMM_03702 or KJKPBCMM_00930.
- 2-dehydro-L-idonate + hydron + NADH(2-) => D-gluconate + NAD(1-) in the cytosol. 2-Dehydro-L-gulonate reductase to gluconate (NADH), encoded by KJKPBCMM_04238.
- D-gluconate + NAD(1-) <=> 5-dehydro-D-gluconate + hydron + NADH(2-) in the cytosol. 5-keto-D-gluconate 5-reductase, encoded by KJKPBCMM_03539 or KJKPBCMM_00590.
- 5-dehydro-D-gluconate + hydron + NADPH(4-) => D-gluconate + NADP(3-) in the cytosol. 5-dehydro-D-gluconate reductase (EC 1.1.1, 1.1.1.69), encoded by KJKPBCMM_00590.
- 3-hydroxypropanal + hydron + NADPH(4-) <=> propane-1,3-diol + NADP(3-) in the cytosol. 1,3-propanediol dehydrogenase, encoded by KJKPBCMM_03701.
- NADP(3-) + propionyl-CoA(4-) <=> hydron + NADPH(4-) + acryloyl-CoA(4-) in the cytosol. acrylyl-CoA reductase (EC 1.3.1.-, 1.3.1.84), encoded by KJKPBCMM_03930.
- 3-(3-hydroxyphenyl)propanoate + hydron + NADH(2-) + dioxygen => 3-(2,3-dihydroxyphenyl)propanoate + H2O + NAD(1-) in the cytosol. 3-(3-hydroxy-phenyl)propionate hydroxylase (EC 1.14.13.127), encoded by KJKPBCMM_01037.
- NAD(1-) + (-)-ureidoglycolate => hydron + NADH(2-) + oxalurate in the cytosol. ureidoglycolate dehydrogenase (EC 1.1.1.154, 1.1.1.350), encoded by KJKPBCMM_01203.
- hydron + 3-hydroxypyruvate + NADH(2-) => D-glycerate + NAD(1-) in the cytosol. Hydroxypyruvate reductase (NADH) (EC 1.1.1.26, 1.1.1.29, 1.1.1.81), encoded by KJKPBCMM_01864 or KJKPBCMM_04238.
- (R)-malate(2-) + NAD(1-) => CO2 + NADH(2-) + pyruvate in the cytosol. malate decarboxylating oxidoreductase (decarboxylating) (EC 1.1.1.83), encoded by KJKPBCMM_02600.
- hydron + NADH(2-) + dioxygen + 3-phenylpropionate => 3-(cis-5,6-dihydroxycyclohexa-1,3-dienyl)propanoate + NAD(1-) in the cytosol. Phenylpropanoate Dioxygenase (EC 1.14.12.19), encoded by KJKPBCMM_03263 and KJKPBCMM_03259 and KJKPBCMM_03261 and KJKPBCMM_03260.
- H2O + NAD(1-) + phenylacetaldehyde <=> 2 hydron + NADH(2-) + phenylacetate in the cytosol. aldehyde dehydrogenase (phenylacetaldehyde, NAD) (EC 1.2.1.39, 1.2.1.5), encoded by KJKPBCMM_02198.
- trans-3-coumarate + hydron + NADH(2-) + dioxygen => trans-caffeate + H2O + NAD(1-) in the cytosol. 3-hydroxycinnamate hydroxylase (EC 1.14.13.127), encoded by KJKPBCMM_01037.
- Cholate c + NAD(1-) => 3alpha,12alpha-dihydroxy-7-oxo-5beta-cholanate + hydron + NADH(2-) in the cytosol. 7-?-hydroxysteroid dehydrogenase, encoded by KJKPBCMM_02412.
- hydron + (R)-lactaldehyde + NADPH(4-) => (R)-propane-1,2-diol + NADP(3-) in the cytosol. Propane-1,2-diol:NADP+ 1-oxidoreductase (EC 1.1.1), encoded by KJKPBCMM_01012.
- 2-oxepin-2(3H)-ylideneacetyl-CoA(4-) + 2 H2O + NADP(3-) => 3-oxo-5,6-dehydrosuberyl-CoA(5-) + 2 hydron + NADPH(4-) in the cytosol. oxepin-CoA hydrolase/ 3-oxo-5,6-dehydrosuberyl-CoA semialdehyde dehydrogenase (NADP+), encoded by GAP.
- 3-oxo-5,6-dehydrosuberyl-CoA(5-) + coenzyme A(4-) => 2,3-didehydroadipoyl-CoA(5-) + acetyl-CoA(4-) in the cytosol. 3-oxo-5,6-dehydrosuberyl-CoA thiolase (EC 2.3.1.223), encoded by GAP.
- 2,3-didehydroadipoyl-CoA(5-) + H2O <=> (3S)-hydroxyadipyl-CoA(5-) in the cytosol. 2,3-dehydroadipyl-CoA hydratase (EC 4.2.1.17), encoded by GAP.
- (3S)-hydroxyadipyl-CoA(5-) + NAD(1-) <=> hydron + NADH(2-) + 3-oxoadipyl-CoA(5-) in the cytosol. 3-hydroxyadipyl-CoA dehydrogenase (NAD+) (EC 1.1.1.157, 1.1.1.35), encoded by GAP.
- hydron + (S)-methylmalonyl-CoA(5-) => CO2 + propionyl-CoA(4-) in the cytosol. Methylmalonyl-CoA decarboxylase (EC 4.1.1.41, 4.1.1.9), encoded by KJKPBCMM_03587.
- propionyl-CoA(4-) + succinate(2-) => propionate + succinyl-CoA(5-) in the cytosol. Propanoyl-CoA: succinate CoA-transferase (EC 2.8.3.1), encoded by KJKPBCMM_03586.
- ATP(4-) + coenzyme A(4-) + propionate => ADP(3-) + phosphate + propionyl-CoA(4-) in the cytosol. acetate-CoA ligase (ADP-forming) (EC 6.2.1.13), encoded by KJKPBCMM_00392 or KJKPBCMM_01022.
- phosphate + propionyl-CoA(4-) => coenzyme A(4-) + propanoyl phosphate(2-) in the cytosol. Phosphate acetyltransferase (EC 2.3.1.222, 2.3.1.8), encoded by KJKPBCMM_03039.
- acetyl-CoA(4-) + maltose <=> 1-O-acetylmaltose + coenzyme A(4-) in the cytosol. maltose O-acetyltransferase (EC 2.3.1.79), encoded by KJKPBCMM_01147.
- acetyl-CoA(4-) + D-glucopyranose <=> 6-O-acetyl-beta-D-glucose + coenzyme A(4-) in the cytosol. D-glucose O-acetyltransferase (EC 2.3.1.79), encoded by KJKPBCMM_01147.
- 2-oxobutanoate + coenzyme A(4-) => formate + propionyl-CoA(4-) in the cytosol. 2-Oxobutanoate formate lyase (EC 2.3.1, 2.3.1.54), encoded by (KJKPBCMM_01736 and KJKPBCMM_01737 and KJKPBCMM_03302) or (KJKPBCMM_01736 and KJKPBCMM_01737) or (KJKPBCMM_01736 and KJKPBCMM_03798).
- formyl-CoA(4-) + oxalate(2-) <=> formate + oxalyl-CoA(5-) in the cytosol. Formyl-CoA Transferase (EC 2.8.3.16), encoded by KJKPBCMM_03103.
- hydron + oxalyl-CoA(5-) => CO2 + formyl-CoA(4-) in the cytosol. Oxalyl-CoA decarboxylase (EC 4.1.1.8), encoded by KJKPBCMM_03102.
- H2O + oxaloacetate(2-) + propionyl-CoA(4-) => 2-methylcitrate(3-) + coenzyme A(4-) + hydron in the cytosol. 2-methylcitrate synthase (EC 2.3.3.5), encoded by KJKPBCMM_01020.
- 2-methylcitrate(3-) => (Z)-but-2-ene-1,2,3-tricarboxylate + H2O in the cytosol. 2-methylcitrate dehydratase (EC 4.2.1.79), encoded by KJKPBCMM_01021.
- (Z)-but-2-ene-1,2,3-tricarboxylate + H2O <=> (2S,3R)-3-hydroxybutane-1,2,3-tricarboxylate in the cytosol. 2-methylisocitrate dehydratase (EC 4.2.1.99), encoded by KJKPBCMM_00837.
- (2S,3R)-3-hydroxybutane-1,2,3-tricarboxylate <=> pyruvate + succinate(2-) in the cytosol. methylisocitrate lyase (EC 4.1.3.30), encoded by KJKPBCMM_01018.
- 6-phosphonato-2-dehydro-3-deoxy-D-galactate(3-) <=> glyceraldehyde 3-phosphate(2-) + pyruvate in the cytosol. 2-dehydro-3-deoxy-6-phosphogalactonate aldolase (EC 4.1.2.21, 4.1.2.55), encoded by KJKPBCMM_04406.
- glyceraldehyde 3-phosphate(2-) + H2O => D-glyceraldehyde + phosphate in the cytosol. Glyceraldehyde-3-phosphate phosphatase, encoded by KJKPBCMM_02523.
- 2-dehydro-3-deoxy-L-rhamnonate <=> (S)-lactaldehyde + pyruvate in the cytosol. 2-keto-3-deoxy-L-rhamnonate aldolase, encoded by KJKPBCMM_02988.
- hydron + (S)-lactaldehyde + NADPH(4-) => (S)-propane-1,2-diol + NADP(3-) in the cytosol. lacaldehyde reductase (S-propane-1,2-diol forming), encoded by KJKPBCMM_01012.
- 2-dehydro-3-deoxy-D-arabinonate <=> (Z)-1,2-ethenediol + pyruvate in the cytosol. 2-dehydro-3-deoxy-D-arabinonate Aldolase, encoded by GAP.
- ATP(4-) + coenzyme A(4-) + phenylacetate => adenosine 5'-monophosphate(2-) + phenylacetyl-CoA(4-) + diphosphate(3-) in the cytosol. phenylacetate-CoA ligase (EC 6.2.1.30), encoded by GAP.
- H2O + phenylacetyl-CoA(4-) => coenzyme A(4-) + hydron + phenylacetate in the cytosol. phenylacetyl-CoA thioesterase, encoded by GAP.
- 2,5-didehydro-D-gluconate + hydron + NADH(2-) => 5-dehydro-D-gluconate + NAD(1-) in the cytosol. 2,5-diketo-D-gluconate reductase (NADH), encoded by KJKPBCMM_04238.
- 3-hydroxypropanal + H2O + NAD(1-) => 3-hydroxypropionate + 2 hydron + NADH(2-) in the cytosol. 3-Hydroxypropanal Dehydrogenase, encoded by KJKPBCMM_02118.
- 2-dehydro-L-idonate + hydron + NADPH(4-) => D-gluconate + NADP(3-) in the cytosol. 2-Dehydro-L-gulonate reductase to gluconate (NADPH), encoded by KJKPBCMM_04238.
- curcumin + hydron + NADPH(4-) => dihydrocurcumin + NADP(3-) in the cytosol. NADPH-dependent curcumin reductase, encoded by KJKPBCMM_02246.
- dihydrocurcumin + hydron + NADPH(4-) => NADP(3-) + tetrahydrocurcumin in the cytosol. NADPH-dependent dihydrocurcumin reductase, encoded by KJKPBCMM_02246.
- hydron + NADH(2-) + 3-sulfolactaldehyde(1-) => 3-sulfopropanediol(1-) + NAD(1-) in the cytosol. 3-sulfolactaldehyde reductase, encoded by KJKPBCMM_00195.
- L-galactonate + NAD(1-) => hydron + NADH(2-) + D-tagaturonate in the cytosol. L-galactonate oxidoreductase (EC 1.1.1.), encoded by GAP.
- myo-inositol + dioxygen <=> D-glucopyranuronate + H2O + hydron in the cytosol. myo-Inositol:oxygen oxidoreductase (EC 1.13.99.1), encoded by KJKPBCMM_04168.
- hydron + NADPH(4-) + dioxygen + phenylacetyl-CoA(4-) => H2O + NADP(3-) + 2-(1,2-epoxy-1,2-dihydrophenyl)acetyl-CoA(4-) in the cytosol. ring 1,2-phenylacetyl-CoA epoxidase (NADPH), encoded by GAP.
- 2-(1,2-epoxy-1,2-dihydrophenyl)acetyl-CoA(4-) <=> 2-oxepin-2(3H)-ylideneacetyl-CoA(4-) in the cytosol. ring 1,2-epoxyphenylacetyl-CoA isomerase (oxepin-CoA forming), encoded by GAP.
- aldehydo-D-galacturonate <=> D-tagaturonate in the cytosol. glucuronate isomerase (D-galacturonate) (EC 5.3.1.12), encoded by KJKPBCMM_03778.
- succinyl-CoA(5-) => (S)-methylmalonyl-CoA(5-) in the cytosol. Methylmalonyl-CoA mutase, encoded by KJKPBCMM_03589.
- acetoacetate + acetyl-CoA(4-) => acetoacetyl-CoA(4-) + acetate in the cytosol. acetyl-CoA:acetoacetyl-CoA transferase (EC 2.8.3.8, 2.8.3.9), encoded by (KJKPBCMM_02966 and KJKPBCMM_02965) or KJKPBCMM_02489.
- acetyl-CoA(4-) + hexanoate => acetate + hexanoyl-CoA(4-) in the cytosol. Acetyl-CoA:hexanoate-CoA transferase (EC 2.8.3.8), encoded by KJKPBCMM_02966 and KJKPBCMM_02965.
- H2O + 2-hydroxy-6-oxonona-2,4-dienedioate => hydron + 2-oxopent-4-enoate + succinate(2-) in the cytosol. 2-hydroxy-6-ketonona-2,4-dienedioic acid hydrolase (EC 3.7.1.14), encoded by KJKPBCMM_01039.
- H2O + 2-oxopent-4-enoate => (S)-4-hydroxy-2-oxopentanoate in the cytosol. 2-oxopent-4-enoate hydratase (EC 4.2.1.80), encoded by KJKPBCMM_01040.
- (S)-4-hydroxy-2-oxopentanoate => acetaldehyde + pyruvate in the cytosol. 4-hydroxy-2-oxopentanoate aldolase (EC 4.1.2, 4.1.2.n4, 4.1.3.39), encoded by KJKPBCMM_01042.
- H2O + 2-hydroxy-6-oxonona-2,4,7-trienedioate => fumarate(2-) + hydron + 2-oxopent-4-enoate in the cytosol. 2-hydroxy-6-ketononotrienedioate hydrolase (EC 3.7.1.14), encoded by KJKPBCMM_01039.
- H2O + alpha,alpha-trehalose 6-phosphate(2-) => D-glucopyranose 6-phosphate(2-) + D-glucopyranose in the cytosol. trehalose-6-phosphate hydrolase (EC 3.2.1.122, 3.2.1.93), encoded by KJKPBCMM_00566.
- fructoselysine 6-phosphate(1-) + H2O <=> D-glucopyranose 6-phosphate(2-) + L-lysinium(1+) in the cytosol. Fructoselysine phosphate deglycase, encoded by KJKPBCMM_04049.
- H2O + alpha,alpha-trehalose 6-phosphate(2-) => phosphate + alpha,alpha-trehalose in the cytosol. trehalose-phosphatase (EC 3.1.3.12), encoded by KJKPBCMM_02697.
- H2O + alpha,alpha-trehalose => 2 D-glucopyranose in the cytosol. alpha,alpha-trehalase (EC 3.2.1.28), encoded by KJKPBCMM_04200.
- UDP-alpha-D-glucose(2-) <=> UDP-alpha-D-galactose(2-) in the cytosol. UDPglucose 4-epimerase (EC 5.1.3.2), encoded by GAP.
- ATP(4-) + D-mannopyranose => ADP(3-) + hydron + alpha-D-mannose 6-phosphate(2-) in the cytosol. hexokinase (D-mannose:ATP) (EC 2.7.1.1, 2.7.1.7), no gene assigned.
- alpha-D-mannose 1-phosphate(2-) <=> alpha-D-mannose 6-phosphate(2-) in the cytosol. phosphomannomutase (EC 5.4.2.8), encoded by KJKPBCMM_02768.
- H2O + alpha-D-mannose 6-phosphate(2-) => D-mannopyranose + phosphate in the cytosol. mannose 6-phosphate phosphatase, encoded by KJKPBCMM_01628 or KJKPBCMM_02523 or KJKPBCMM_04410 or KJKPBCMM_00126.
- ATP(4-) + L-ribulose => ADP(3-) + hydron + L-ribulose 5-phosphate(2-) in the cytosol. L-ribulokinase (L-ribulose) (EC 2.7.1.16), encoded by KJKPBCMM_00785.
- 2-dehydro-3-deoxy-D-gluconate + ATP(4-) => 2-dehydro-3-deoxy-6-phosphonato-D-gluconate(3-) + ADP(3-) + hydron in the cytosol. 2-dehydro-3-deoxygluconokinase (EC 2.7.1.178, 2.7.1.45), encoded by KJKPBCMM_04207.
- ATP(4-) + beta-D-fructofuranose 1-phosphate(2-) => ADP(3-) + beta-D-fructofuranose 1,6-bisphosphate(4-) + hydron in the cytosol. fructose-1-phosphate kinase (EC 2.7.1.56), encoded by KJKPBCMM_02912.
- ATP(4-) + L-fuculose => ADP(3-) + L-fuculose 1-phosphate(2-) + hydron in the cytosol. L-fuculokinase (EC 2.7.1.51), encoded by KJKPBCMM_03496.
- N-acetyl-D-mannosamine + ATP(4-) => N-acetyl-D-mannopyranosamine 6-phosphate(2-) + ADP(3-) + hydron in the cytosol. N-acetyl-D-mannosamine kinase (EC 2.7.1.60), encoded by KJKPBCMM_03900.
- N-acetyl-D-mannopyranosamine 6-phosphate(2-) <=> N-acetyl-D-glucosamine 6-phosphate(2-) in the cytosol. N-acetylmannosamine 6-phosphate epimerase (EC 5.1.3.9), encoded by KJKPBCMM_03901.
- N-acetyl-D-glucosamine 6-phosphate(2-) + H2O => acetate + alpha-D-glucosamine 6-phosphate(1-) in the cytosol. N-acetylglucosamine-6-phosphate deacetylase (EC 3.5.1.25), encoded by KJKPBCMM_01365.
- alpha-D-glucosamine 6-phosphate(1-) + H2O => beta-D-fructofuranose 6-phosphate(2-) + ammonium in the cytosol. glucosamine-6-phosphate deaminase (EC 3.5.99.6), encoded by KJKPBCMM_01366.
- 2-dehydro-3-deoxy-D-galactonate + ATP(4-) => 6-phosphonato-2-dehydro-3-deoxy-D-galactate(3-) + ADP(3-) + hydron in the cytosol. 2-dehydro-3-deoxygalactonokinase (EC 2.7.1.178, 2.7.1.58), encoded by KJKPBCMM_00145.
- ATP(4-) + fructosyllysine(1+) => ADP(3-) + fructoselysine 6-phosphate(1-) + hydron in the cytosol. Fructoselysine Kinase, encoded by KJKPBCMM_04051.
- ATP(4-) + alpha-D-ribose 1-phosphate(2-) => ADP(3-) + hydron + alpha-D-ribose 1,5-bisphosphate(4-) in the cytosol. ribose 1-phosphokinase, no gene assigned.
- ATP(4-) + alpha-D-ribose 1,5-bisphosphate(4-) => ADP(3-) + 5-O-phosphonato-alpha-D-ribofuranosyl diphosphate(5-) in the cytosol. ribose-1,5-bisphosphokinase (EC 2.7.4.23), encoded by KJKPBCMM_00419.
- aldehydo-D-allose + ATP(4-) => ADP(3-) + D-allose 6-phosphate(2-) + hydron in the cytosol. Allose kinase (EC 2.7.1.55), encoded by KJKPBCMM_00409.
- D-allose 6-phosphate(2-) <=> D-psicose 6-phosphate(2-) in the cytosol. Allose 6-phosphate isomerase (EC 5.3.1.6), encoded by KJKPBCMM_00415.
- ATP(4-) + L-rhamnulose => ADP(3-) + hydron + L-rhamnulose 1-phosphate(2-) in the cytosol. rhamnulokinase (EC 2.7.1.5), encoded by KJKPBCMM_00221.
- ATP(4-) + L-xylulose => ADP(3-) + hydron + L-xylulose 5-phosphate(2-) in the cytosol. L-xylulokinase (EC 2.7.1.53), encoded by KJKPBCMM_00785 or KJKPBCMM_04268.
- ATP(4-) + 6-deoxy-6-sulfo-D-fructofuranose(1-) => ADP(3-) + hydron + 6-deoxy-6-sulfo-D-fructofuranose 1-phosphate(3-) in the cytosol. 6-deoxy-6-sulfofructose kinase, encoded by KJKPBCMM_00196.
- 6-deoxy-6-sulfo-D-fructofuranose 1-phosphate(3-) => glycerone phosphate(2-) + 3-sulfolactaldehyde(1-) in the cytosol. 6-deoxy-6-sulfofructose-1-phosphate aldolase, encoded by KJKPBCMM_00194.
- ATP(4-) + methylphosphonate(1-) => adenine + alpha-D-ribose 1-methylphosphonate 5-triphosphate(5-) in the cytosol. ?-D-ribose 1-methylphosphonate 5-triphosphate synthase, encoded by KJKPBCMM_00421 and KJKPBCMM_00425 and KJKPBCMM_00424 and KJKPBCMM_00426.
- H2O + alpha-D-ribose 1-methylphosphonate 5-triphosphate(5-) => hydron + diphosphate(3-) + alpha-D-ribose 1-methylphosphonate 5-phosphate(3-) in the cytosol. RPnTP hydrolase, encoded by KJKPBCMM_00420.
- alpha-D-ribose 1-methylphosphonate 5-phosphate(3-) => methane + 5-phosphonato-alpha-D-ribose cyclic-1,2-phosphate(3-) in the cytosol. carbon-phosphorous lyase, encoded by KJKPBCMM_00423.
- H2O + 5-phosphonato-alpha-D-ribose cyclic-1,2-phosphate(3-) => hydron + alpha-D-ribose 1,5-bisphosphate(4-) in the cytosol. 5-phospho-?-D-ribosyl 1,2-cyclic phosphate phosphodiesterase, encoded by KJKPBCMM_00417.
- D-ribulose 5-phosphate(2-) <=> aldehydo-D-arabinose 5-phosphate(2-) in the cytosol. arabinose-5-phosphate isomerase (EC 5.3.1.13), encoded by KJKPBCMM_03880 or KJKPBCMM_03398.
- L-rhamnopyranose <=> L-rhamnulose in the cytosol. L-rhamnose isomerase (EC 5.3.1.14), encoded by KJKPBCMM_00220.
- L-tartrate(2-) => H2O + oxaloacetate(2-) in the cytosol. L(+)-tartrate dehydratase (EC 4.2.1.32), encoded by KJKPBCMM_03748 and KJKPBCMM_03747.
- D-mannonate => 2-dehydro-3-deoxy-D-gluconate + H2O in the cytosol. D-mannonate hydrolyase (EC 4.2.1.8), encoded by KJKPBCMM_00716.
- D-altronate => 2-dehydro-3-deoxy-D-gluconate + H2O in the cytosol. altronate hydrolase (EC 4.2.1.7), encoded by KJKPBCMM_03777.
- H2O + lactose => alpha-D-galactose + D-glucopyranose in the cytosol. b-galactosidase (EC 3.2.1.108, 3.2.1.23), encoded by KJKPBCMM_01031.
- D-xylopyranose <=> D-xylulose in the cytosol. xylose isomerase (EC 5.3.1.5), encoded by KJKPBCMM_04252.
- 2-phosphonatoglycolate(3-) + H2O => glycolate + phosphate in the cytosol. Phosphoglycolate phosphatase (EC 3.1.3.18), encoded by KJKPBCMM_04065.
- glycolate + ubiquinone-8 => glyoxylate + ubiquinol-8 in the cytosol. Glycolate oxidase, encoded by KJKPBCMM_03663 and KJKPBCMM_03662 and KJKPBCMM_03661.
- glycolate + menaquinone-8 => glyoxylate + menaquinol-8 in the cytosol. Glycolate oxidase, encoded by KJKPBCMM_03663 and KJKPBCMM_03662 and KJKPBCMM_03661.
- 2-demethylmenaquinone-8 + glycolate => 2-demethylmenaquinol-8 + glyoxylate in the cytosol. Glycolate oxidase, encoded by KJKPBCMM_03663 and KJKPBCMM_03662 and KJKPBCMM_03661.
- adenosine + H2O => adenine + D-ribofuranose in the cytosol. adenosine hydrolase (EC 3.2.2.1, 3.2.2.7, 3.2.2.8), encoded by KJKPBCMM_00753.
- aldehydo-L-arabinose <=> L-ribulose in the cytosol. L-arabinose isomerase (EC 5.3.1.4, 5.3.1.5), encoded by KJKPBCMM_00784.
- alpha-L-fucose <=> L-fuculose in the cytosol. L-fucose isomerase (EC 5.3.1.3), encoded by KJKPBCMM_03495.
- H2O + 2-O-(6-phospho-alpha-D-mannosyl)-D-glycerate => D-glycerate + alpha-D-mannose 6-phosphate(2-) in the cytosol. 2-O-alpha-mannosyl-6-phosphate-D-glycerate hydrolase (EC 3.2.1.170), encoded by KJKPBCMM_01422.
- N-acetyl-beta-muramate 6-phosphate + H2O => N-acetyl-D-glucosamine 6-phosphate(2-) + (R)-lactate in the cytosol. N-acetylmuramate 6-phosphate hydrolase (EC 4.2.1.126), encoded by KJKPBCMM_03153.
- cytidine + H2O => cytosine + D-ribofuranose in the cytosol. Cytidine hydrolase (EC 3.2.2.3, 3.2.2.8), encoded by KJKPBCMM_02906 or KJKPBCMM_01340 or KJKPBCMM_00753.
- 2-oxoglutarate(2-) + dioxygen + taurine => ammonioacetaldehyde + CO2 + hydron + sulfite + succinate(2-) in the cytosol. Taurine dioxygenase (EC 1.14.11.17), encoded by KJKPBCMM_01054.
- 2-deoxy-alpha-D-ribose 1-phosphate(2-) <=> 2-deoxy-D-ribofuranose 5-phosphate(2-) in the cytosol. phosphopentomutase 2 (deoxyribose) (EC 5.4.2.7), encoded by KJKPBCMM_00666.
- 2-deoxy-D-ribofuranose 5-phosphate(2-) => acetaldehyde + glyceraldehyde 3-phosphate(2-) in the cytosol. deoxyribose-phosphate aldolase (EC 4.1.2.4), encoded by KJKPBCMM_00668.
- N-acetyl-beta-neuraminate => N-acetyl-D-mannosamine + pyruvate in the cytosol. N-Acetylneuraminate lyase (EC 4.1.3.3), encoded by KJKPBCMM_03903.
- D-glucarate(2-) => 5-dehydro-4-deoxy-D-glucarate(2-) + H2O in the cytosol. glucarate dehydratase (EC 4.2.1.40), encoded by KJKPBCMM_03474 or KJKPBCMM_03473.
- 5-dehydro-4-deoxy-D-glucarate(2-) => 2-hydroxy-3-oxopropanoate + pyruvate in the cytosol. 5-dehydro-4-deoxyglucarate aldolase (EC 4.1.2.20), encoded by KJKPBCMM_03807.
- 3-hydroxypyruvate <=> 2-hydroxy-3-oxopropanoate in the cytosol. hydroxypyruvate isomerase (EC 5.3.1.22), encoded by KJKPBCMM_01195.
- arbutin 6-phosphate(2-) + H2O => D-glucopyranose 6-phosphate(2-) + hydroquinone in the cytosol. Arbutin 6-phosphate glucohydrolase (EC 3.2.1.86), encoded by KJKPBCMM_03604 or KJKPBCMM_00018 or KJKPBCMM_03406.
- 6 H2O + myo-inositol hexakisphosphate(12-) => myo-inositol + 6 phosphate in the periplasm. Phytase (periplasm), encoded by KJKPBCMM_01815.
- H2O + alpha,alpha-trehalose => 2 D-glucopyranose in the periplasm. alpha,alpha-trehalase (periplasm) (EC 3.2.1.28), encoded by KJKPBCMM_02007.
- L-lyxopyranose => L-xylulose in the cytosol. Lyxose isomerase (EC 5.3.1.-), encoded by KJKPBCMM_00220.
- beta-D-galactose => alpha-D-galactose in the periplasm. aldose-1-epimerase (EC 5.1.3.3), encoded by KJKPBCMM_01447.
- H2O + UDP-alpha-D-galactose(2-) => alpha-D-galactose 1-phosphate(2-) + 2 hydron + uridine 5'-monophosphate(2-) in the periplasm. UDPgalactose pyrophosphohydrolase (EC 3.6.1.45), encoded by KJKPBCMM_01168.
- alpha-D-galactose 1-phosphate(2-) + H2O => alpha-D-galactose + phosphate in the periplasm. D-galactose 1-phosphatase (EC 3.1.3.94), encoded by KJKPBCMM_01837.
- H2O + UDP-N-acetyl-alpha-D-glucosamine(2-) => N-acetyl-alpha-D-glucosamine 1-phosphate(2-) + 2 hydron + uridine 5'-monophosphate(2-) in the periplasm. UDP-N-acetyl-D-glucosamine pyrophosphohydrolase (periplasm) (EC 3.6.1.45), encoded by KJKPBCMM_01168.
- N-acetyl-alpha-D-glucosamine 1-phosphate(2-) + H2O => N-acetyl-D-glucosamine + phosphate in the periplasm. N-acetyl-D-glucosamine 1-phosphatase (periplasm) (EC 3.1.3.10), no gene assigned.
- H2O + UDP-N-acetyl-alpha-D-galactosamine(2-) => N-acetyl-alpha-D-galactosamine 1-phosphate(2-) + 2 hydron + uridine 5'-monophosphate(2-) in the periplasm. UDP-N-acetyl-D-galactosamine pyrophosphohydrolase (periplasm) (EC 3.6.1.45), encoded by KJKPBCMM_01168.
- N-acetyl-alpha-D-galactosamine 1-phosphate(2-) + H2O => N-acetyl-alpha-D-galactosamine + phosphate in the periplasm. N-acetyl-D-galactosamine 1-phosphatase (periplasm) (EC 3.1.3.10), no gene assigned.
- H2O + UDP-alpha-D-glucuronate(3-) => 1-phosphonato-alpha-D-glucuronate(3-) + 2 hydron + uridine 5'-monophosphate(2-) in the periplasm. UDP-D-glucuronate pyrophosphohydrolase (periplasm), encoded by KJKPBCMM_01168.
- 1-phosphonato-alpha-D-glucuronate(3-) + H2O => D-glucopyranuronate + phosphate in the periplasm. Glucuronate 1-phosphate phosphatase (periplasm), no gene assigned.
- H2O + lactose => alpha-D-galactose + D-glucopyranose in the periplasm. b-galactosidase (EC 3.2.1.108, 3.2.1.23), encoded by KJKPBCMM_02876.
- D-arabinopyranose <=> D-ribulose in the cytosol. L-fucose isomerase (EC 5.3.1.3), encoded by KJKPBCMM_03495.
- H2O + D-ribofuranose 5-phosphate(2-) => phosphate + D-ribofuranose in the periplasm. ribose 5-phosphate phosphatase, encoded by KJKPBCMM_00377 or KJKPBCMM_01066.
- H2O + uridine => D-ribofuranose + uracil in the cytosol. Uridine hydrolase (EC 3.2.2.3), encoded by KJKPBCMM_02906 or KJKPBCMM_01340 or KJKPBCMM_00753.
- galactarate(2-) => 5-dehydro-4-deoxy-D-glucarate(2-) + H2O in the cytosol. galactarate dehydratase (EC 4.2.1.42), encoded by KJKPBCMM_03809.
- glycerol 2-phosphate(2-) + H2O => glycerol + phosphate in the periplasm. glycerol 2-phosphate phosphatase (periplasmic) (EC 3.1.3.19), encoded by KJKPBCMM_00377 or KJKPBCMM_01066.
- H2O + UDP-alpha-D-glucose(2-) => D-glucopyranose 1-phosphate(2-) + 2 hydron + uridine 5'-monophosphate(2-) in the periplasm. UDPglucose pyrophosphohydrolase (EC 3.6.1.45, 3.6.1.8, 3.6.1.9), encoded by KJKPBCMM_01168.
- D-galactonate => 2-dehydro-3-deoxy-D-galactonate + H2O in the cytosol. galactonate dehydratase (EC 4.2.1.140, 4.2.1.6), encoded by KJKPBCMM_04405.
- 2-deoxy-D-glucopyranose 6-phosphate(2-) + H2O => 2-deoxy-D-glucopyranose + phosphate in the cytosol. 2-deoxyglucose-6-phosphatase (EC 3.1.3.68), encoded by KJKPBCMM_00126 or KJKPBCMM_02523 or KJKPBCMM_03035 or KJKPBCMM_01135.
- 6-phosphonato-beta-D-glucosyl-(1->4)-D-glucose(2-) + H2O => D-glucopyranose 6-phosphate(2-) + D-glucopyranose in the cytosol. 6-phospho-beta-glucosidase, encoded by KJKPBCMM_02532 or KJKPBCMM_03406 or KJKPBCMM_00018.
- D-tartrate(2-) => H2O + oxaloacetate(2-) in the cytosol. D(-)-tartrate dehydratase (EC 4.2.1.81), encoded by KJKPBCMM_00447.
- psicosyllysine(1+) <=> fructosyllysine(1+) in the cytosol. fructoselysine 3-epimerase, encoded by KJKPBCMM_04050.
- c-di-GMP(2-) + H2O => pGpG(3-) + hydron in the cytosol. cyclic bis(3->5')diguanylate phosphodiesterase, encoded by KJKPBCMM_03221 or KJKPBCMM_02289 or KJKPBCMM_04206 or KJKPBCMM_02104 or KJKPBCMM_01002.
- 6-phosphonatooxy-D-gluconate + H2O => D-gluconate + phosphate in the cytosol. Phosphogluconate phosphatase, encoded by KJKPBCMM_00012 or KJKPBCMM_03379.
- glycerol 2-phosphate(2-) + H2O => glycerol + phosphate in the cytosol. glycerol-2-phosphate phosphatase (EC 3.1.3.19), encoded by KJKPBCMM_03254.
- 2,2'-dithiodiethanol + 2 glutathionate(1-) => glutathione disulfide(2-) + 2 mercaptoethanol in the cytosol. 2-hydroxyethyldisulfide reductase, encoded by KJKPBCMM_03682 or KJKPBCMM_03044.
- D-5-phenylhydantoin + H2O => N-carbamoyl-D-phenylglycine in the cytosol. phenylhydantoinase, encoded by KJKPBCMM_03558.
- diacetylchitobiose-6'-phosphate(2-) + H2O => acetate + N'-monoacetylchitobiose-6'-phosphate(1-) in the cytosol. chito-oligosaccharide mono-deacetylase, encoded by KJKPBCMM_02531.
- H2O + N'-monoacetylchitobiose-6'-phosphate(1-) => N-acetyl-D-glucosamine 6-phosphate(2-) + 2-ammonio-2-deoxy-D-glucopyranose in the cytosol. monoacetylchitobiose-6-phosphate hydrolase, encoded by KJKPBCMM_02532.
- D-erythrose 4-phosphate(2-) + H2O => D-erythrose + phosphate in the cytosol. erythrose-4-phosphate phosphatase, encoded by KJKPBCMM_01628 or KJKPBCMM_03035 or KJKPBCMM_03379 or KJKPBCMM_00126 or KJKPBCMM_02523.
- H2O + D-ribulose 5-phosphate(2-) => phosphate + D-ribulose in the cytosol. Ribulose-5-Phosphate Phosphatase, encoded by KJKPBCMM_03035.
- 3-phosphonatooxypyruvate(3-) + H2O => 3-hydroxypyruvate + phosphate in the cytosol. 3-phosphohydroxypyruvate phosphatase, encoded by KJKPBCMM_02613.
- L-rhamnonate <=> H2O + 2-dehydro-3-deoxy-L-rhamnonate in the cytosol. L-rhamnonate dehydratase, encoded by KJKPBCMM_02990.
- H2O + 3-(alpha-D-6-sulfoquinovosyl)-sn-glycerol(1-) => glycerol + 6-sulfo-alpha-D-quinovose(1-) in the cytosol. sulfoquinovosidase, encoded by KJKPBCMM_00191.
- 6-sulfo-alpha-D-quinovose(1-) => 6-deoxy-6-sulfo-D-fructofuranose(1-) in the cytosol. sulfoquinovose isomerase, encoded by KJKPBCMM_00193.
- beta-D-fructofuranose 1-phosphate(2-) + H2O => beta-D-fructofuranose + phosphate in the cytosol. D-fructose 1-phosphate phosphatase, encoded by KJKPBCMM_03379 or KJKPBCMM_03035 or KJKPBCMM_01628 or KJKPBCMM_04410.
- D-xylonate <=> 2-dehydro-3-deoxy-D-arabinonate + H2O in the cytosol. D-xylonate dehydratase, encoded by GAP.
- 3,4-dihydroxyphenylacetyl-CoA(4-) + H2O => (3,4-dihydroxyphenyl)acetate + coenzyme A(4-) + hydron in the cytosol. hydroxyphenylacetyl-CoA thioesterase, encoded by GAP.

Subsystem: Alternate Carbon Metabolism